GCA_002959915.1 (dienerlab/2026_strain_course): 2'-deoxy-alpha-D-ribose 1-phosphate degradation
Organism: an organism or community that the file does not name
4 reactions and 3 genes.

1. D-Ribose 1,5-phosphomutase, EC 5.4.2.2
   Ribose 1-phosphate <-> ribose-5-phosphate  (cytosol)
   Genes: PPDE01000003_1_149 or PPDE01000008_1_172

2. 2-Deoxy-D-ribose 1-phosphate 1,5-phosphomutase, EC 5.4.2.7
   deoxyribose-1-phosphate <-> deoxyribose-5-phosphate  (cytosol)
   Genes: PPDE01000008_1_172

3. 2-deoxy-D-ribose-5-phosphate acetaldehyde-lyase (D-glyceraldehyde-3-phosphate-forming), EC 4.1.2.4
   deoxyribose-5-phosphate <-> Acetaldehyde + Glyceraldehyde3-phosphate  (cytosol)
   Genes: PPDE01000001_1_156

4. D-Ribose 1,5-phosphomutase, EC 5.4.2.2
   Ribose 1-phosphate <-> alpha-D-Ribose 5-phosphate  (cytosol)
   Genes: PPDE01000003_1_149 or PPDE01000008_1_172

Genes: PPDE01000003_1_149, PPDE01000008_1_172, PPDE01000001_1_156